Nicotinate and nicotinamide metabolism in Saccharomyces cerevisiae S288C
Subsystem of Model Exported from COBRA Toolbox (hongzhonglu/yeast_GEM_multi_omics_analysis), a genome-scale metabolic model of Saccharomyces cerevisiae S288C. It holds 12 reactions and 12 genes.

1. NAD diphosphatase
   H2O + NAD -> AMP + 2 H+ + NMN  (cytoplasm)
   Genes: NPY1 [YGL067W]

2. NADH kinase
   ATP + NADH -> ADP + H+ + NADPH  (cytoplasm)
   Genes: YEF1 [YEL041W] or UTR1 [YJR049C]

3. NADH kinase mitochondrial
   ATP + NADH -> ADP + H+ + NADPH  (cytoplasm)
   Genes: YEF1 [YEL041W] or UTR1 [YJR049C] or POS5 [YPL188W]

4. NAPRtase
   ATP + H+ + nicotinate + PRPP -> ADP + diphosphate + nicotinic acid D-ribonucleotide + phosphate  (cytoplasm)
   Genes: NPT1 [YOR209C]

5. nicotinamidase
   H2O + nicotinamide -> ammonium + nicotinate  (cytoplasm)
   Genes: PNC1 [YGL037C]

6. NAPRtase
   ATP + H+ + nicotinate + PRPP -> ADP + diphosphate + nicotinic acid D-ribonucleotide + phosphate  (cytoplasm)
   Genes: NPT1 [YOR209C]

7. nicotinate-nucleotide adenylyltransferase
   ATP + H+ + nicotinic acid D-ribonucleotide -> deamido-NAD(+) + diphosphate  (cytoplasm)
   Genes: NMA2 [YGR010W] or NMA1 [YLR328W]

8. NAD synthase
   ATP + deamido-NAD(+) + H2O + L-glutamine -> AMP + diphosphate + H+ + L-glutamate + NAD  (cytoplasm)
   Genes: QNS1 [YHR074W]

9. nicotinamide N-methyltransferase
   nicotinamide + S-adenosyl-L-methionine -> 1-methylnicotinamide + S-adenosyl-L-homocysteine  (cytoplasm)
   Genes: NNT1 [YLR285W]

10. nicotinamide-nucleotide adenylyltransferase
   ATP + H+ + NMN -> diphosphate + NAD  (cytoplasm)
   Genes: POF1 [YCL047C] or NMA1 [YLR328W]

11. nicotinate-nucleotide diphosphorylase (carboxylating)
   2 H+ + PRPP + quinolinate -> CO2 + diphosphate + nicotinic acid D-ribonucleotide  (cytoplasm)
   Genes: BNA6 [YFR047C]

12. nicotinate-nucleotide diphosphorylase (carboxylating)
   2 H+ + PRPP + quinolinate -> CO2 + diphosphate + nicotinic acid D-ribonucleotide  (cytoplasm)
   Genes: BNA6 [YFR047C]